# Cardiolipin Biosynthesis CL(i-14:0/i-12:0/i-13:0/a-25:0) (SMP0061778, PW062730)

Organism: Homo sapiens
Category: Disease

## Reactions and transport
1. NADH + Dihydroxyacetone phosphate + Hydrogen Ion => NAD + Glycerol 3-phosphate; catalysed by Glycerol-3-phosphate dehydrogenase [NAD(+)], cytoplasmic (GPD1)
2. Isotetradecanoyl-CoA + Glycerol 3-phosphate => Coenzyme A + LPA(i-14:0/0:0); catalysed by Glycerol-3-phosphate acyltransferase 1, mitochondrial (GPAM)
3. LPA(i-14:0/0:0) + Isododecanoyl-CoA => Coenzyme A + PA(i-14:0/i-12:0); catalysed by 1-acyl-sn-glycerol-3-phosphate acyltransferase epsilon (AGPAT5)
4. PA(i-14:0/i-12:0) + Cytidine triphosphate => CDP-DG(i-14:0/i-12:0) + Pyrophosphate; catalysed by Phosphatidate cytidylyltransferase 2 (CDS2); EC 2.7.7.41
5. CDP-DG(i-14:0/i-12:0) + Glycerol 3-phosphate => Cytidine monophosphate + PGP(i-14:0/i-12:0); catalysed by CDP-diacylglycerol--glycerol-3-phosphate 3-phosphatidyltransferase, mitochondrial (PGS1); EC 2.7.8.5
6. Water + PGP(i-14:0/i-12:0) => PG(i-14:0/i-12:0) + Phosphate; catalysed by Phosphatidylglycerophosphatase and protein-tyrosine phosphatase 1 (PTPMT1)
7. PG(i-14:0/i-12:0) + CDP-DG(i-13:0/a-25:0) => Cytidine monophosphate + CL(i-14:0/i-12:0/i-13:0/a-25:0); catalysed by Cardiolipin synthase (CRLS1)

## Linked pathways
Glycolysis via Dihydroxyacetone phosphate

## Proteins
Phosphatidate cytidylyltransferase 2 (CDS2, O95674); Cardiolipin synthase (CRLS1, Q9UJA2); CDP-diacylglycerol--glycerol-3-phosphate 3-phosphatidyltransferase, mitochondrial (PGS1, Q32NB8); Glycerol-3-phosphate acyltransferase 1, mitochondrial (GPAM, Q9HCL2); Glycerol-3-phosphate dehydrogenase [NAD(+)], cytoplasmic (GPD1, P21695); Phosphatidylglycerophosphatase and protein-tyrosine phosphatase 1 (PTPMT1, Q8WUK0); 1-acyl-sn-glycerol-3-phosphate acyltransferase epsilon (AGPAT5, Q9NUQ2)

## Metabolites
CDP-DG(i-13:0/a-25:0); CDP-DG(i-14:0/i-12:0); CL(i-14:0/i-12:0/i-13:0/a-25:0); Coenzyme A; Cytidine monophosphate; Cytidine triphosphate; Dihydroxyacetone phosphate; Glycerol 3-phosphate; Hydrogen Ion; Isododecanoyl-CoA; Isotetradecanoyl-CoA; LPA(i-14:0/0:0); NAD; NADH; PA(i-14:0/i-12:0); PG(i-14:0/i-12:0); PGP(i-14:0/i-12:0); Phosphate; Pyrophosphate; Water

## Description
Cardiolipin (CL) is an important component of the inner mitochondrial membrane where it constitutes about 20% of the total lipid composition. It is essential for the optimal function of numerous enzymes that are involved in mitochondrial energy metabolism. (Wikipedia) Cardiolipin biosynthesis occurs mainly in the mitochondria, but there also exists an alternative synthesis route for CDP-diacylglycerol that takes place in the endoplasmic reticulum. This second route may supplement this pathway. All membrane-localized enzymes are coloured dark green in the image. First, dihydroxyacetone phosphate (or glycerone phosphate) from glycolysis is used by the cytosolic enzyme glycerol-3-phosphate dehydrogenase [NAD(+)] to synthesize sn-glycerol 3-phosphate. Second, the mitochondrial outer membrane enzyme glycerol-3-phosphate acyltransferase esterifies an acyl-group to the sn-1 position of sn-glycerol 3-phosphate to form 1-acyl-sn-glycerol 3-phosphate (lysophosphatidic acid or LPA). Third, the enzyme 1-acyl-sn-glycerol-3-phosphate acyltransferase converts LPA into phosphatidic acid (PA or 1,2-diacyl-sn-glycerol 3-phosphate) by esterifying an acyl-group to the sn-2 position of the glycerol backbone. PA is then transferred to the inner mitochondrial membrane to continue cardiolipin synthesis. Fourth, magnesium-dependent phosphatidate cytidylyltransferase catalyzes the conversion of PA into CDP-diacylglycerol. Fifth, CDP-diacylglycerol--glycerol-3-phosphate 3-phosphatidyltransferase synthesizes phosphatidylglycerophosphate (PGP). Sixth, phosphatidylglycerophosphatase and protein-tyrosine phosphatase dephosphorylates PGP to form phosphatidylglycerol (PG). Last, cardiolipin synthase catalyzes the synthesis of cardiolipin by transferring a phosphatidyl group from a second CDP-diacylglycerol to PG. It requires a divalent metal cation cofactor. Newly synthesized cardiolipins undergo remodeling, a process carried out by the enzyme tafazzin. A mutated tafazzin gene disrupts this post-synthetic remodeling and causes Barth syndrome (BTHS), an X-linked human disease (PMID: 16973164). BTHS patients seem to lack acyl specificity and consequently, many potential cardiolipin species can exist (PMID: 16226238).

## References
PMID 16678169, PMID 21173190, PMID 22409430, PMID 18238778, PMID 16460752, PMID 24549054, PMID 7772607, PMID 14702039, PMID 17974005